One subsystem of 680.0 (lanl/friendlyNets), a genome-scale metabolic model of Vibrio campbellii: 3 reactions and 7 genes.
The model file names no subsystems; reactions are grouped by the subsystem or pathway that their identifiers have in BiGG, VMH, KEGG or MetaCyc, so a group may be only a fragment of its pathway.

- HCN + H2S2O3 ⇌ Thiocyanate + H+ + Sulfite in the cytosol. thiosulfate:cyanide sulfurtranserase (EC 2.8.1.1), encoded by glpE [WP_045372305.1] or WP_050910319.1.
- 3 H2O + 3 NADP + H2S ⇌ 3 NADPH + 3 H+ + Sulfite in the cytosol. hydrogen-sulfide:NADP+ oxidoreductase (EC 1.8.1.2, 1.8.2.2), encoded by WP_155771286.1 and WP_045418913.1.
- 3-phosphoadenylylsulfate + trdrd → Adenosine 3-5-bisphosphate + H+ + Sulfite + trdox in the cytosol. adenosine 3',5'-bisphosphate,sulfite:oxidized-thioredoxin oxidoreductase (3'-phosphoadenosine-5'-phosphosulfate -forming) (EC 1.8.4.8), encoded by WP_051117701.1 or WP_077262368.1 or trxA [WP_004745500.1].

Subsystem: Sulfur metabolism